One subsystem of SRR9206125.asm1 (Gibbons-Lab/2021_microbiome_course_data), a genome-scale metabolic model of an organism or community that the file does not name: 15 reactions and 15 genes.
The model file names no subsystems; reactions are grouped by the subsystem or pathway that their identifiers have in BiGG, VMH, KEGG or MetaCyc, so a group may be only a fragment of its pathway.

1. 3-sulfino-alanine transaminase (irreversible), EC 2.6.1.1
   3-Sulfino-L-alanine + 2-Oxoglutarate + H+ <-> 3-Sulfinopyruvate + L-Glutamate  (cytosol)
   Genes: k141_0_66 or k141_44_24

2. Adenylyl-sulfate kinase, EC 2.7.1.25
   Adenosine 5'-phosphosulfate + ATP -> ADP + H+ + 3'-Phosphoadenylyl sulfate  (cytosol)

3. Phosphoadenylyl-sulfate reductase (thioredoxin), EC 1.8.4.8
   3'-Phosphoadenylyl sulfate + Reduced thioredoxin -> 2 H+ + Adenosine 3',5'-bisphosphate + Sulfite + Oxidized thioredoxin  (cytosol)
   Genes: k141_14_71 or k141_62_93 or k141_70_36

4. 3',5'-bisphosphate nucleotidase, EC 3.1.3.7, 3.1.3.97
   H2O + Adenosine 3',5'-bisphosphate -> AMP + Phosphate  (cytosol)
   Genes: k141_15_34

5. Sulfite reductase (NADPH2), EC 1.8.1.2
   5 H+ + 3 NADPH + Sulfite -> 3 H2O + Hydrogen sulfide + 3 NADP+  (cytosol)
   Genes: k141_15_28

6. Cysteine synthase, EC 2.5.1.47, 2.5.1.65
   O-Acetyl-L-serine + Hydrogen sulfide -> Acetate + L-Cysteine + H+  (cytosol)
   Genes: k141_0_100 or k141_70_125

7. Cysteine Desulfhydrase, EC 4.4.1.1, 4.4.1.28, 4.4.1.8
   L-Cysteine + H2O -> Hydrogen sulfide + Ammonium + Pyruvate  (cytosol)
   Genes: k141_43_5 or k141_44_24 or k141_70_125

8. Cysteine synthase, EC 2.5.1.47, 2.5.1.65
   O-Acetyl-L-serine + Hydrogen sulfide -> Acetate + L-Cysteine + H+  (cytosol)
   Genes: k141_0_100

9. Cysteine transaminase, EC 2.6.1.1, 2.6.1.3
   2-Oxoglutarate + L-Cysteine -> L-Glutamate + Mercaptopyruvate  (cytosol)
   Genes: k141_0_66 or k141_44_24

10. Alanyl aminopeptidase (cys-gly), EC 3.4.11.1, 3.4.11.2, 3.4.11.23, 3.4.13.-, 3.4.13.18
   Cys Gly + H2O -> L-Cysteine + Glycine  (cytosol)
   Genes: k141_18_151 or k141_47_110 or k141_62_48 or k141_62_99

11. ASPA2
   3-Sulfino-L-alanine + 2-Oxoglutarate + H+ -> 3-Sulfinopyruvate + L-Glutamate  (cytosol)

12. Serine O-acetyltransferase, EC 2.3.1.30
   Acetyl-CoA + L-Serine <-> O-Acetyl-L-serine + CoA  (cytosol)
   Genes: k141_36_7

13. Cysteine synthase  Thiosulfate, EC 2.5.1.47, 2.5.1.49, 4.2.99.8
   O-Acetyl-L-serine + Reduced thioredoxin + Thiosulfate -> Acetate + L-Cysteine + H+ + Sulfite + Oxidized thioredoxin  (cytosol)
   Genes: k141_0_100 or k141_70_125

14. O-acetyl-L-serine sulfhydrylase, EC 2.5.1.47
   O-Acetyl-L-serine + Thiosulfate -> Acetate + S-Sulfo-L-cysteine  (cytosol)
   Genes: k141_0_100

15. S-sulfo-L-cysteine sulfite lyase
   2 Reduced glutathione + S-Sulfo-L-cysteine -> L-Cysteine + Oxidized glutathione + H+ + Sulfite  (cytosol)

Subsystem: Cysteine Metabolism